# Cardiolipin Biosynthesis CL(15:0/18:0/18:2(9Z,12Z)/22:0) (SMP0097974, PW098997)

Organism: Drosophila melanogaster
Category: Metabolite Pathway / Metabolic

## Description
Cardiolipin (CL) is an important component of the inner mitochondrial membrane where it constitutes about 20% of the total lipid composition. It is essential for the optimal function of numerous enzymes that are involved in mitochondrial energy metabolism (Wikipedia). Cardiolipin biosynthesis occurs mainly in the mitochondria, but there also exists an alternative synthesis route for CDP-diacylglycerol that takes place in the endoplasmic reticulum. This second route may supplement this pathway. All membrane-localized enzymes are coloured dark green in the image. First, dihydroxyacetone phosphate (or glycerone phosphate) from glycolysis is used by the cytosolic enzyme glycerol-3-phosphate dehydrogenase [NAD(+)] to synthesize sn-glycerol 3-phosphate. Second, the mitochondrial outer membrane enzyme glycerol-3-phosphate acyltransferase esterifies an acyl-group to the sn-1 position of sn-glycerol 3-phosphate to form 1-acyl-sn-glycerol 3-phosphate (lysophosphatidic acid or LPA). Third, the enzyme 1-acyl-sn-glycerol-3-phosphate acyltransferase converts LPA into phosphatidic acid (PA or 1,2-diacyl-sn-glycerol 3-phosphate) by esterifying an acyl-group to the sn-2 position of the glycerol backbone. PA is then transferred to the inner mitochondrial membrane to continue cardiolipin synthesis. Fourth, magnesium-dependent phosphatidate cytidylyltransferase catalyzes the conversion of PA into CDP-diacylglycerol. Fifth, CDP-diacylglycerol--glycerol-3-phosphate 3-phosphatidyltransferase synthesizes phosphatidylglycerophosphate (PGP). Sixth, phosphatidylglycerophosphatase and protein-tyrosine phosphatase dephosphorylates PGP to form phosphatidylglycerol (PG). Last, cardiolipin synthase catalyzes the synthesis of cardiolipin by transferring a phosphatidyl group from a second CDP-diacylglycerol to PG. It requires a divalent metal cation cofactor.

## Reactions
1. NADH + Dihydroxyacetone phosphate + Hydrogen Ion => NAD + Glycerol 3-phosphate; enzyme: Glycerol-3-phosphate dehydrogenase [NAD(+)], cytoplasmic (Gpdh)
2. Pentadecanoyl-CoA + Glycerol 3-phosphate => Coenzyme A + LPA(15:0/0:0); enzyme: BcDNA.GH07066 (mino)
3. Stearoyl-CoA + LPA(15:0/0:0) => PA(15:0/18:0) + Coenzyme A; enzyme: 1-acyl-sn-glycerol-3-phosphate acyltransferase (Agpat1)
4. Transport: PA(15:0/18:0) [Mitochondrial Outer Membrane] => PA(15:0/18:0) [Mitochondrial Inner Membrane]
5. PA(15:0/18:0) + Cytidine triphosphate => CDP-DG(15:0/18:0) + Pyrophosphate; enzyme: Phosphatidate cytidylyltransferase (CdsA-RA); EC 2.7.7.41
6. CDP-DG(15:0/18:0) + Glycerol 3-phosphate => Cytidine monophosphate + PGP(15:0/18:0); enzyme: CDP-diacylglycerol--glycerol-3-phosphate 3-phosphatidyltransferase (PL D); EC 2.7.8.5
7. Water + PGP(15:0/18:0) => PG(15:0/18:0) + Phosphate; enzyme: Phosphatidylglycerophosphatase and protein-tyrosine phosphatase 1 (PTPMT1)
8. CDP-DG(18:2(9Z,12Z)/22:0) + PG(15:0/18:0) => Cytidine monophosphate + CL(15:0/18:0/18:2(9Z,12Z)/22:0); enzyme: Probable cardiolipin synthase (CMP-forming) (CLS)

## Linked pathways
Glycolysis via Dihydroxyacetone phosphate

## Proteins
Phosphatidate cytidylyltransferase (CdsA-RA, B6IDT4); BcDNA.GH07066 (mino, Q9Y137); 1-acyl-sn-glycerol-3-phosphate acyltransferase (Agpat1, Q9VYJ4); Glycerol-3-phosphate dehydrogenase [NAD(+)], cytoplasmic (Gpdh, Q9VML0); CDP-diacylglycerol--glycerol-3-phosphate 3-phosphatidyltransferase (PL D, Q9VE36); Phosphatidylglycerophosphatase and protein-tyrosine phosphatase 1 (PTPMT1, Q9VCI6); Probable cardiolipin synthase (CMP-forming) (CLS, Q9VBN4)

## Metabolites
CDP-DG(15:0/18:0); CDP-DG(18:2(9Z,12Z)/22:0); CL(15:0/18:0/18:2(9Z,12Z)/22:0); Coenzyme A; Cytidine monophosphate; Cytidine triphosphate; Dihydroxyacetone phosphate; Glycerol 3-phosphate; Hydrogen Ion; LPA(15:0/0:0); NAD; NADH; PA(15:0/18:0); PG(15:0/18:0); PGP(15:0/18:0); Pentadecanoyl-CoA; Phosphate; Pyrophosphate; Stearoyl-CoA; Water

## References
PMID 21676256, PMID 22409430, PMID 21985965, PMID 10731132, PMID 12537568, PMID 12537572